Bifidobacterium longum infantis ATCC 15697 (SysBioengLab/iLR578): Plant polysaccharide degradation
Organism: Bifidobacterium longum subsp. infantis
10 reactions and 4 genes.

1. arabinotriose arabinosidase, EC 3.2.1.55
   Arabinotriose + 2 H2O => 3 L-arabinose  (extracellular space)
   Genes: Blon_1989

2. Inulin degradation by beta-2->1-fructanase
   29 H2O + Chicory inulin, 30 monosaccharide units (29 fru, 1 glc) on average => 29 D-Fructose + D-glucose  (cytosol)

3. Beta-2-1 fructan degradation, extracellular, EC 3.2.1.65
   2 H2O + Kestose (2 fru, 1 glc inulin-type fructo-oligosaccharide) => 2 D-Fructose + D-glucose  (extracellular space)

4. Beta-2-1 fructan degradation, extracellular, EC 3.2.1.65
   4 H2O + Kestopentaose (4 fru, 1 glc inulin-type fructo-oligosaccharide) => 4 D-Fructose + D-glucose  (extracellular space)

5. Beta-2-1 fructan degradation, extracellular, EC 3.2.1.65
   3 H2O + Kestotetraose (3 fru, 1 glc inulin-type fructo-oligosaccharide) => 3 D-Fructose + D-glucose  (extracellular space)

6. Alpha-galactosidase (EC 3.2.1.22)
   H2O + mannotriose (beta-1,4) <=> D-Galactose + Melibiose  (cytosol)
   Genes: Blon_2460

7. a-galactosidase (stachyose), EC 3.2.1.22
   H2O + Stachyose <=> D-Galactose + Raffinose  (cytosol)
   Genes: Blon_2460

8. Raffinose galactohydrolase, EC 3.2.1.22
   H2O + Raffinose => D-Galactose + Sucrose  (cytosol)
   Genes: Blon_2460

9. raffinose hydrolyzing enzyme, EC 3.2.1.26
   H2O + Raffinose => D-Fructose + Melibiose  (cytosol)
   Genes: Blon_2056 or Blon_0787

10. a-galactosidase (melibiose), EC 3.2.1.22
   H2O + Melibiose => D-Galactose + D-glucose  (cytosol)
   Genes: Blon_2460

Genes: Blon_1989, Blon_2460, Blon_2056, Blon_0787